PWY-8140 in an organism or community that the file does not name
Subsystem of GCA_025147325.1 (dienerlab/2026_strain_course), a genome-scale metabolic model of an organism or community that the file does not name. It holds 5 reactions and 2 genes.

1. glutamine racemase (rxn00417_c0), EC 5.1.1.10, 5.1.1.1
   L-Glutamine <=> D-Glutamine  (cytosol)
   Genes: CP102262_1_1297 or CP102262_1_70

2. serine racemase (rxn00425_c0), EC 5.1.1.10, 5.1.1.1
   L-Serine <=> D-Serine  (cytosol)
   Genes: CP102262_1_1297 or CP102262_1_70

3. ornithine racemase (rxn00472_c0), EC 5.1.1.10, 5.1.1.1
   Ornithine <=> D-Ornithine  (cytosol)
   Genes: CP102262_1_1297 or CP102262_1_70

4. 2-Amino-3-mercaptopropionic acid racemase (rxn00652_c0), EC 5.1.1.10, 5.1.1.1
   L-Cysteine <=> D-Cysteine  (cytosol)
   Genes: CP102262_1_1297 or CP102262_1_70

5. amino-acid racemase (rxn05955_c0), EC 5.1.1.10, 5.1.1.1
   L-Amino acid <=> D-Amino acid  (cytosol)
   Genes: CP102262_1_1297 or CP102262_1_70